AGORA2 Prevotella melaninogenica ATCC 25845: NAD metabolism
Organism: Prevotella melaninogenica ATCC 25845
19 reactions and 18 genes.
Reactions are grouped by the subsystem they have in other AGORA2 strains.

- L-aspartate + Water + O2 -> Hydrogen peroxide + Ammonium + Oxaloacetate in the cytoplasm. L-aspartate oxidase (EC 1.4.3.16), encoded by g.2241.peg.1285.
- L-aspartate + O2 -> Hydrogen peroxide + proton + Iminoaspartate in the cytoplasm. L-aspartate oxidase (EC 1.4.3.16), encoded by 553174.6.1931.peg.
- Dihydroxyacetone phosphate + Iminoaspartate -> 2 Water + hydrogenphosphate + quinolinate(2-) in the cytoplasm. quinolinate synthase (EC 4.1.99.-), encoded by 553174.6.1930.peg.
- 2 proton + 5-Phospho-alpha-D-ribose 1-diphosphate + quinolinate(2-) -> Carbon dioxide + Nicotinate D-ribonucleotide + Diphosphate in the cytoplasm. Nicotinate-Nucleotide Diphosphorylase (Carboxylating) (EC 2.4.2.19), encoded by 553174.6.1929.peg.
- ATP + proton + Nicotinate D-ribonucleotide -> Deamino-NAD+ + Diphosphate in the cytoplasm. Nicotinate-Nucleotide Adenylyltransferase (EC 2.7.7.1, 2.7.7.18), encoded by 553174.6.248.peg.
- ATP + Deamino-NAD+ + Ammonium -> AMP + proton + Nicotinamide adenine dinucleotide + Diphosphate in the cytoplasm. NAD synthase (nh3) (EC 6.3.1.5, 6.3.5.1), encoded by 553174.6.1804.peg.
- ATP + Deamino-NAD+ + L-glutamine + Water -> AMP + L-glutamate + proton + Nicotinamide adenine dinucleotide + Diphosphate in the cytoplasm. NAD Synthase (Glutamine-Hydrolysing) (EC 6.3.5.1), encoded by g.2241.peg.257.
- 5,6-Dimethylbenzimidazole + Nicotinate D-ribonucleotide -> N1-(5-Phospho-alpha-D-ribosyl)-5,6-dimethylbenzimidazole + proton + Nicotinate in the cytoplasm. Nicotinate-nucleotide dimethylbenzimidazole phosphoribosyltransferase (EC 2.4.2.21), no gene assigned.
- proton + Nicotinate + 5-Phospho-alpha-D-ribose 1-diphosphate -> Nicotinate D-ribonucleotide + Diphosphate in the cytoplasm. NAPRTase (EC 2.4.2.11), encoded by g.2241.peg.2084.
- Water + Nicotinate D-ribonucleotide -> Nicotinate D-ribonucleoside + hydrogenphosphate in the cytoplasm. Nicotinate D-Ribonucleotide Phosphohydrolase (EC 3.1.3.-, 3.1.3.5), encoded by g.2241.peg.1197 or g.2241.peg.1109 or g.2241.peg.1528.
- ATP + Nicotinate D-ribonucleoside -> ADP + proton + Nicotinate D-ribonucleotide in the cytoplasm. Nicotinate D-Ribonucleoside Kinase (EC 2.7.1.173), no gene assigned.
- proton + Nicotinate + alpha-D-Ribose 1-phosphate <-> Nicotinate D-ribonucleoside + hydrogenphosphate in the cytoplasm. nucleotide phosphatase (EC 2.4.2.1), encoded by g.2241.peg.2093 or g.2241.peg.76.
- L-aspartate + FMN -> Reduced FMN + proton + Iminoaspartate in the cytoplasm. L-aspartate oxidase (EC 1.4.3.16), encoded by 553174.3.peg.1444.
- ATP + Nicotinamide adenine dinucleotide -> ADP + proton + Nicotinamide adenine dinucleotide phosphate in the cytoplasm. NAD Kinase (EC 2.7.1.23), encoded by g.2241.peg.32.
- dTTP + Nicotinamide adenine dinucleotide -> dTDP + proton + Nicotinamide adenine dinucleotide phosphate in the cytoplasm. NAD kinase (dTTP) (EC 2.7.1.23), encoded by g.2241.peg.32.
- ATP + proton + NMN -> Nicotinamide adenine dinucleotide + Diphosphate in the cytoplasm. nicotinamide-nucleotide adenylyltransferase (EC 2.7.7.1, 2.7.7.18), encoded by g.2241.peg.1248.
- ADP + proton + NMN -> ATP + N-Ribosylnicotinamide in the cytoplasm. NMN phosphatase (EC 3.1.3.2), encoded by g.2241.peg.1606.
- hydrogenphosphate + N-Ribosylnicotinamide <-> proton + Nicotinamide + alpha-D-Ribose 1-phosphate in the cytoplasm. Purine-Nucleoside Phosphorylase (EC 2.4.2.-, 2.4.2.1), encoded by g.2241.peg.76 or g.2241.peg.2093.
- Water + Nicotinamide -> Nicotinate + Ammonium in the cytoplasm. nicotinamidase (EC 3.5.1.19), encoded by g.2241.peg.1771.

Genes: g.2241.peg.1285, 553174.6.1931.peg, 553174.3.peg.1444, g.2241.peg.32, 553174.6.1804.peg, g.2241.peg.257, g.2241.peg.2084, g.2241.peg.1248, g.2241.peg.1606, g.2241.peg.1771, 553174.6.248.peg, 553174.6.1929.peg, g.2241.peg.2093, g.2241.peg.76, g.2241.peg.1197, g.2241.peg.1109, g.2241.peg.1528, 553174.6.1930.peg